Cardiolipin Biosynthesis CL(15:0/i-15:0/18:0/21:0) (SMP0222900)

Organism: Homo sapiens
Category: Metabolite Pathway / Metabolic

Summary
Cardiolipin (CL) is an important component of the inner mitochondrial membrane where it constitutes about 20% of the total lipid composition. It is essential for the optimal function of numerous enzymes that are involved in mitochondrial energy metabolism (Wikipedia). Cardiolipin biosynthesis occurs mainly in the mitochondria, but there also exists an alternative synthesis route for CDP-diacylglycerol that takes place in the endoplasmic reticulum. This second route may supplement this pathway. All membrane-localized enzymes are coloured dark green in the image. First, dihydroxyacetone phosphate (or glycerone phosphate) from glycolysis is used by the cytosolic enzyme glycerol-3-phosphate dehydrogenase [NAD(+)] to synthesize sn-glycerol 3-phosphate. Second, the mitochondrial outer membrane enzyme glycerol-3-phosphate acyltransferase esterifies an acyl-group to the sn-1 position of sn-glycerol 3-phosphate to form 1-acyl-sn-glycerol 3-phosphate (lysophosphatidic acid or LPA). Third, the enzyme 1-acyl-sn-glycerol-3-phosphate acyltransferase converts LPA into phosphatidic acid (PA or 1,2-diacyl-sn-glycerol 3-phosphate) by esterifying an acyl-group to the sn-2 position of the glycerol backbone. PA is then transferred to the inner mitochondrial membrane to continue cardiolipin synthesis. Fourth, magnesium-dependent phosphatidate cytidylyltransferase catalyzes the conversion of PA into CDP-diacylglycerol. Fifth, CDP-diacylglycerol--glycerol-3-phosphate 3-phosphatidyltransferase synthesizes phosphatidylglycerophosphate (PGP). Sixth, phosphatidylglycerophosphatase and protein-tyrosine phosphatase dephosphorylates PGP to form phosphatidylglycerol (PG). Last, cardiolipin synthase catalyzes the synthesis of cardiolipin by transferring a phosphatidyl group from a second CDP-diacylglycerol to PG. It requires a divalent metal cation cofactor.

Reactions among these elements
1. Dihydroxyacetone phosphate + NADH => Glycerol 3-phosphate + NAD; enzyme: Glycerol-3-phosphate dehydrogenase [NAD(+)], cytoplasmic (GPD1)
2. CDP-DG(15:0/15:0) + Glycerol 3-phosphate => PGP(15:0/15:0) + Cytidine monophosphate; enzyme: CDP-diacylglycerol--glycerol-3-phosphate 3-phosphatidyltransferase, mitochondrial

Proteins
Glycerol-3-phosphate dehydrogenase [NAD(+)], cytoplasmic (GPD1, P21695); 1-Acyl-sn-glycerol-3-phosphate acyltransferase epsilon (AGPAT5, Q9NUQ2); Phosphatidate cytidylyltransferase 2 (CDS2, O95674); CDP-diacylglycerol--glycerol-3-phosphate 3-phosphatidyltransferase, mitochondrial (PGS1, Q32NB8); Phosphatidylglycerophosphatase and protein-tyrosine phosphatase 1 (PTPMT1, Q8WUK0); Cardiolipin synthase (CRLS1, Q9UJA2); Glycerol-3-phosphate acyltransferase

Genes in the diagram
GPAM

Metabolites
CDP-DG(15:0/15:0); Coenzyme A; Cytidine monophosphate; Cytidine triphosphate; Dihydroxyacetone phosphate; Glycerol 3-phosphate; Hydrogen Ion; LysoPA(15:0/0:0); NAD; NADH; Oleoyl-CoA; PA(15:0/15:0); PG(16:0/16:0); PGP(15:0/15:0); Phosphate; Pyrophosphate; Tetradecanoyl-CoA ; Water

References
PMID 16678169, PMID 21173190, PMID 22409430, PMID 18238778, PMID 24549054, PMID 7772607, PMID 14702039, PMID 17974005